Cofactor and Prosthetic Group Biosynthesis in Anaerostipes caccae L1-92
Subsystem of Anaerostipes caccae DSM 14662 (cgj-tang/MAMBO_MCMC_run), a genome-scale metabolic model of Anaerostipes caccae L1-92. It holds 78 reactions and 79 genes.
The model file names no subsystems; reactions are grouped by the subsystem or pathway that their identifiers have in BiGG, VMH, KEGG or MetaCyc, so a group may be only a fragment of its pathway.

reaction | equation | compartment | EC | gene rule | PMID
acyl-carrier protein synthase | apoprotein + CoA => acyl carrier protein + H+ + adenosine 3',5'-bismonophosphate(4-) | cytosol | 2.7.8.7 | 0000000.0.peg.1285 | -
4-amino-4-deoxychorismate synthase | chorismate + L-glutamine => 4-amino-4-deoxychorismate + L-glutamate(1-) | cytosol | 2.6.1.85 | 0000000.0.peg.3127 and 0000000.0.peg.3128 | -
4-aminobenzoate synthase | 4-amino-4-deoxychorismate => 4-Aminobenzoate + H+ + pyruvate | cytosol | 4.1.3.38 | 0000000.0.peg.3126 | -
dihydropteroate synthase | 4-Aminobenzoate + 6-hydroxymethyl-dihydropterin pyrophosphate => Dihydropteroate + Diphosphate | cytosol | 2.5.1.15 | 411490.6.peg.1060 | -
dihydrofolate synthase | ATP + Dihydropteroate + L-glutamate(1-) => ADP + 7,8-Dihydrofolate + H+ + phosphate | cytosol | 6.3.2.12 | 0000000.0.peg.1062 or 0000000.0.peg.217 | -
dihydrofolate reductase | 7,8-Dihydrofolate + H+ + NADPH <=> NADP+ + 5,6,7,8-Tetrahydrofolate | cytosol | 1.5.1.3 | 0000000.0.peg.154 | -
1-deoxy-D-xylulose 5-phosphate synthase | Glyceraldehyde 3-phosphate + H+ + pyruvate => CO2 + 1-deoxy-D-xylulose 5-phosphate | cytosol | 4.1.3.37 | 0000000.0.peg.1702 | -
thiazole phosphate synthesis | ATP + L-cysteine + 1-deoxy-D-xylulose 5-phosphate + L-tyrosine => 4-Hydroxy-benzyl alcohol + 4-Methyl-5-(2-phosphoethyl)-thiazole + L-alanine + AMP + CO2 + H2O + H+ + Diphosphate | cytosol | - | (0000000.0.peg.1777 and 0000000.0.peg.3298 and 0000000.0.peg.3299 and 0000000.0.peg.3300 and 0000000.0.peg.3301) or (0000000.0.peg.1777 and 0000000.0.peg.3298 and 0000000.0.peg.3299 and 0000000.0.peg.3300 and 0000000.0.peg.713) or (0000000.0.peg.3298 and 0000000.0.peg.3299 and 0000000.0.peg.3300 and 0000000.0.peg.3301 and 0000000.0.peg.476) or (0000000.0.peg.3298 and 0000000.0.peg.3299 and 0000000.0.peg.3300 and 0000000.0.peg.3301 and 0000000.0.peg.525) or (0000000.0.peg.3298 and 0000000.0.peg.3299 and 0000000.0.peg.3300 and 0000000.0.peg.476 and 0000000.0.peg.713) or (0000000.0.peg.3298 and 0000000.0.peg.3299 and 0000000.0.peg.3300 and 0000000.0.peg.525 and 0000000.0.peg.713) | -
thiamine-phosphate diphosphorylase | 2-Methyl-4-amino-5-hydroxymethylpyrimidine diphosphate + 4-Methyl-5-(2-phosphoethyl)-thiazole + H+ => Diphosphate + Thiamin monophosphate | cytosol | 2.5.1.3 | 0000000.0.peg.1211 or 0000000.0.peg.3302 | -
Glutamyl-tRNA synthetase | ATP + L-glutamate(1-) + tRNA (Glu) => AMP + L-Glutamyl-tRNA(Glu) + Diphosphate | cytosol | 6.1.1.17 | 0000000.0.peg.3407 | -
glutamyl-tRNA reductase | L-Glutamyl-tRNA(Glu) + H+ + NADPH => L-Glutamate 1-semialdehyde + NADP+ + tRNA (Glu) | cytosol | 1.2.1.70 | 0000000.0.peg.1573 | -
glutamate-1-semialdehyde aminotransferase | L-Glutamate 1-semialdehyde <=> 5-Amino-4-oxopentanoate | cytosol | 5.4.3.8 | 0000000.0.peg.1569 or 0000000.0.peg.2804 | -
porphobilinogen synthase | 2 5-Amino-4-oxopentanoate => 2 H2O + H+ + Porphobilinogen | cytosol | 4.2.1.24 | 0000000.0.peg.1570 | -
hydroxymethylbilane synthase | H2O + 4 Porphobilinogen => Hydroxymethylbilane + 4 Ammonium | cytosol | 4.3.1.8 | 0000000.0.peg.1571 | -
uroporphyrinogen-III synthase | Hydroxymethylbilane => H2O + Uroporphyrinogen III | cytosol | 4.2.1.75 | 0000000.0.peg.1522 | -
uroporphyrinogen methyltransferase | 2 S-Adenosyl-L-methionine + Uroporphyrinogen III => 2 S-Adenosyl-L-homocysteine + dihydrosirohydrochlorin + H+ | cytosol | 2.1.1.107 | 0000000.0.peg.1522 | -
sirohydrochlorin dehydrogenase (NAD) | dihydrosirohydrochlorin + NAD+ => H+ + NADH + sirohydrochlorin | cytosol | 1.3.1.76, 2.1.1.107 | 0000000.0.peg.1522 | -
O-Phospho-4-hydroxy-L-threonine:2-oxoglutarate aminotransferase | L-glutamate(1-) + 2-Oxo-3-hydroxy-4-phosphobutanoate <=> 2-Oxoglutarate + O-Phospho-4-hydroxy-L-threonine | cytosol | 2.6.1.52 | 0000000.0.peg.1247 | -
4-Hydroxy-L-threonine synthase | H2O + O-Phospho-4-hydroxy-L-threonine => 4-Hydroxy-L-threonine + phosphate | cytosol | 4.2.3.1 | 0000000.0.peg.963 | -
adenosylcobyric acid synthase (glutamine-hydrolysing) | Adenosyl cobyrinate diamide + 4 ATP + 4 L-glutamine + 4 H2O => adenosyl-cobyric acid + 4 ADP + 4 L-glutamate(1-) + 4 H+ + 4 phosphate | cytosol | 6.3.5.10 | 0000000.0.peg.1553 | -
4-amino-2-methyl-5-phosphomethylpyrimidine synthetase | 5-amino-1-(5-phospho-D-ribosyl)imidazole + H2O + NAD+ => 4-Amino-2-methyl-5-phosphomethylpyrimidine + 2 Formate + 3 H+ + NADH | cytosol | - | 411490.6.peg.720 | -
phosphomethylpyrimidine kinase | 4-Amino-2-methyl-5-phosphomethylpyrimidine + ATP => 2-Methyl-4-amino-5-hydroxymethylpyrimidine diphosphate + ADP | cytosol | 2.7.4.7 | 0000000.0.peg.1212 | -
5-amino-6-(5-phosphoribosylamino)uracil reductase | 5-Amino-6-(5-phosphoribosylamino)uracil + H+ + NADPH => 5-Amino-6-(5-phosphoribitylamino)uracil + NADP+ | cytosol | 1.1.1.193 | 0000000.0.peg.1035 | -
pyrimidine phosphatase | 5-Amino-6-(5-phosphoribitylamino)uracil + H2O => 4-(1-D-Ribitylamino)-5-aminouracil + phosphate | cytosol | 3.1.3.- | - | -
riboflavin synthase | 4-(1-D-Ribitylamino)-5-aminouracil + 3,4-dihydroxy-2-butanone 4-phosphate => 6,7-Dimethyl-8-(1-D-ribityl)lumazine + 2 H2O + phosphate | cytosol | 2.5.1.9 | 0000000.0.peg.1032 | -
riboflavin synthase | 2 6,7-Dimethyl-8-(1-D-ribityl)lumazine => 4-(1-D-Ribitylamino)-5-aminouracil + Riboflavin | cytosol | 2.5.1.9 | 0000000.0.peg.1034 | -
riboflavin kinase | ATP + Riboflavin => ADP + FMN + H+ | cytosol | 2.7.1.26 | 0000000.0.peg.1456 | -
FMN adenylyltransferase | ATP + FMN + H+ => FAD + Diphosphate | cytosol | 2.7.7.2 | 0000000.0.peg.1456 | -
aspartate 1-decarboxylase | L-aspartate(1-) + H+ => beta-alanine + CO2 | cytosol | 4.1.1.15 | 0000000.0.peg.2887 | -
pantothenate synthase | beta-alanine + ATP + (R)-Pantoate => AMP + H+ + (R)-Pantothenate + Diphosphate | cytosol | 6.3.2.1 | 0000000.0.peg.2886 | -
pantothenate kinase | ATP + (R)-Pantothenate => D-4'-Phosphopantothenate + ADP + H+ | cytosol | 2.7.1.33 | 0000000.0.peg.319 | -
L-aspartate oxidase | L-aspartate(1-) + Fumarate => H+ + Iminoaspartate + Succinate | cytosol | 1.4.3.16 | - | -
quinolinate synthase | Dihydroxyacetone phosphate + Iminoaspartate => 2 H2O + phosphate + quinolinate(2-) | cytosol | 4.1.99.- | 0000000.0.peg.735 | -
nicotinate-nucleotide diphosphorylase (carboxylating) | 2 H+ + 5-Phospho-alpha-D-ribose 1-diphosphate + quinolinate(2-) => CO2 + Nicotinate D-ribonucleotide + Diphosphate | cytosol | 2.4.2.19 | 0000000.0.peg.733 | -
Nicotinate-nucleotide dimethylbenzimidazole phosphoribosyltransferase | 5,6-Dimethylbenzimidazole + Nicotinate D-ribonucleotide => N1-(5-Phospho-alpha-D-ribosyl)-5,6-dimethylbenzimidazole + H+ + Nicotinate | cytosol | 2.4.2.21 | 0000000.0.peg.1561 | -
alpha-ribazole 5-phosphate phosphatase | N1-(5-Phospho-alpha-D-ribosyl)-5,6-dimethylbenzimidazole + H2O => phosphate + N1-(alpha-D-ribosyl)-5,6-dimethylbenzimidazole | cytosol | 3.1.3.- | - | -
Adenosylcobalamin 5-phosphate synthase | Adenosine-GDP-cobinamide + N1-(alpha-D-ribosyl)-5,6-dimethylbenzimidazole => Adenosylcobalamin + GMP + H+ | cytosol | 3.1.3.73 | 0000000.0.peg.1558 | -
cob(I)alamin adenosyltransferase | ATP + Cob(I)alamin + H+ <=> Adenosylcobalamin + triphosphate(5-) | cytosol | 2.5.1.17 | 0000000.0.peg.162 | -
Cobinamide adenyltransferase | ATP + Cobinamide + H+ <=> Adenosyl cobinamide + triphosphate(5-) | cytosol | 2.5.1.17 | 0000000.0.peg.162 | -
Adenosyl cobinamide kinase | Adenosyl cobinamide + ATP => Adenosyl cobinamide phosphate + ADP + H+ | cytosol | 2.7.1.156 | 0000000.0.peg.1560 | -
Adenosyl cobinamide phosphate guanyltransferase | Adenosyl cobinamide phosphate + GTP + H+ => Adenosine-GDP-cobinamide + Diphosphate | cytosol | 2.7.1.156 | 0000000.0.peg.1560 | -
L-aspartate oxidase | L-aspartate(1-) + O2 => Hydrogen peroxide + H+ + Iminoaspartate | cytosol | 1.4.3.16 | 0000000.0.peg.734 | -
Biotin synthase | S-Adenosyl-L-methionine + Dethiobiotin + Sulfur => Biotin + 5-Deoxyadenosine + H+ + L-methionine | cytosol | 2.8.1.6 | 0000000.0.peg.3379 | -
precorrin-2 C20-methyltransferase | S-Adenosyl-L-methionine + cobalt-precorrin 2 => S-Adenosyl-L-homocysteine + cobalt-precorrin 3 + H+ | cytosol | 2.1.1.130 | 0000000.0.peg.1567 | -
precorrin-3B C17-methyltransferase | S-Adenosyl-L-methionine + cobalt-precorrin 3 => S-Adenosyl-L-homocysteine + cobalt-precorrin 4 | cytosol | 2.1.1.131 | 0000000.0.peg.1564 | -
precorrin-6A reductase | cobalt-precorrin 6 + H+ + NADPH => cobalt-dihydro-precorrin 6 + NADP+ | cytosol | 1.3.1.54 | 0000000.0.peg.1563 | -
coproporphyrinogen oxidase (O2 required) | Coproporphyrinogen III + 2 H+ + O2 => 2 CO2 + 2 H2O + Protoporphyrinogen IX | cytosol | 1.3.3.3 | 0000000.0.peg.1277 | -
3,4-Dihydroxy-2-butanone-4-phosphate synthase | D-ribulose 5-phosphate(2-) => 3,4-dihydroxy-2-butanone 4-phosphate + Formate + H+ | cytosol | 4.1.99.12 | 0000000.0.peg.1033 | -
dephospho-CoA kinase | ATP + Dephospho-CoA => ADP + CoA + H+ | cytosol | 2.7.1.24 | 0000000.0.peg.1807 | -
Erythrose 4-phosphate dehydrogenase | D-Erythrose 4-phosphate + H2O + NAD+ <=> 4-Phospho-D-erythronate + 2 H+ + NADH | cytosol | 1.2.1.72 | 0000000.0.peg.32 | -
GTP cyclohydrolase I | GTP + H2O => 7,8-dihydroneopterin 3'-triphosphate(4-) + Formate + H+ | cytosol | 3.5.4.16 | 0000000.0.peg.1832 | -
Dihydroneopterin triphosphate pyrophosphatase | 7,8-dihydroneopterin 3'-triphosphate(4-) + H2O => Dihydroneopterin monophosphate + H+ + Diphosphate | cytosol | 3.6.1.- | 411490.6.peg.1061 | -
GTP diphosphokinase | ATP + GTP => AMP + Guanosine 3-diphosphate 5-triphosphate + H+ | cytosol | 2.7.6.5 | 0000000.0.peg.1342 or 0000000.0.peg.1871 or (0000000.0.peg.2502 and 0000000.0.peg.3216) | -
hydroxyethylthiazole kinase | 4-Methyl-5-(2-hydroxyethyl)-thiazole + ATP => 4-Methyl-5-(2-phosphoethyl)-thiazole + ADP + H+ | cytosol | 2.7.1.50 | 0000000.0.peg.1210 | -
hydroxymethylpyrimidine kinase (ATP) | 4-Amino-5-hydroxymethyl-2-methylpyrimidine + ATP => 4-Amino-2-methyl-5-phosphomethylpyrimidine + ADP + H+ | cytosol | 2.7.1.49 | 0000000.0.peg.1212 | -
6-hydroxymethyl-dihydropterin pyrophosphokinase | 6-hydroxymethyl dihydropterin + ATP => 6-hydroxymethyl-dihydropterin pyrophosphate + AMP + H+ | cytosol | 2.7.6.3 | 411490.6.peg.1059 | -
isochorismatase | H2O + Isochorismate => 2,3-Dihydro-2,3-dihydroxybenzoate + pyruvate | cytosol | 3.3.2.1 | 0000000.0.peg.1827 | -
2-C-methyl-D-erythritol 4-phosphate cytidylyltransferase | 2-C-methyl-D-erythritol 4-phosphate + CTP + H+ => 4-(cytidine 5-diphospho)-2-C-methyl-D-erythritol + Diphosphate | cytosol | 2.7.7.60 | 0000000.0.peg.17 | -
4-(cytidine 5-diphospho)-2-C-methyl-D-erythritol kinase | 4-(cytidine 5-diphospho)-2-C-methyl-D-erythritol + ATP => 2-phospho-4-(cytidine 5-diphospho)-2-C-methyl-D-erythritol + ADP + H+ | cytosol | 2.7.1.148 | 0000000.0.peg.2656 | -
2-C-methyl-D-erythritol 2,4-cyclodiphosphate synthase | 2-phospho-4-(cytidine 5-diphospho)-2-C-methyl-D-erythritol => 2-C-methyl-D-erythritol 2,4-cyclodiphosphate + CMP | cytosol | 4.6.1.12 | 0000000.0.peg.3043 | -
2C-methyl-D-erythritol 2,4 cyclodiphosphate dehydratase | 2-C-methyl-D-erythritol 2,4-cyclodiphosphate + NADH => 1-hydroxy-2-methyl-2-(E)-butenyl 4-diphosphate + H2O + NAD+ | cytosol | 1.17.7.1 | 0000000.0.peg.1491 | -
1-hydroxy-2-methyl-2-(E)-butenyl 4-diphosphate reductase (dmpp) | 1-hydroxy-2-methyl-2-(E)-butenyl 4-diphosphate + H+ + NADH => Dimethylallyl diphosphate + H2O + NAD+ | cytosol | 1.17.1.2 | 0000000.0.peg.3351 | -
dimethylallyltranstransferase | Dimethylallyl diphosphate + Isopentenyl diphosphate => Geranyl diphosphate + Diphosphate | cytosol | 2.5.1.1 | 0000000.0.peg.1703 | -
geranyltranstransferase | Geranyl diphosphate + Isopentenyl diphosphate => Farnesyl diphosphate + Diphosphate | cytosol | 2.5.1.10 | 0000000.0.peg.1703 | -
Undecaprenyl diphosphate synthase | Farnesyl diphosphate + 8 Isopentenyl diphosphate => 8 Diphosphate + Undecaprenyl diphosphate | cytosol | 2.5.1.31 | - | -
isopentenyl-diphosphate D-isomerase | Isopentenyl diphosphate <=> Dimethylallyl diphosphate | cytosol | 5.3.3.2 | 0000000.0.peg.2136 | -
1-hydroxy-2-methyl-2-(E)-butenyl 4-diphosphate reductase (ipdp) | 1-hydroxy-2-methyl-2-(E)-butenyl 4-diphosphate + H+ + NADH => H2O + Isopentenyl diphosphate + NAD+ | cytosol | 1.17.1.2 | 0000000.0.peg.3351 | -
3-methyl-2-oxobutanoate hydroxymethyltransferase | 3-methyl-2-oxobutanoate + H2O + 5,10-Methylenetetrahydrofolate => 2-Dehydropantoate + 5,6,7,8-Tetrahydrofolate | cytosol | 2.1.2.11 | 0000000.0.peg.2885 | -
NAD kinase | ATP + NAD+ => ADP + H+ + NADP+ | cytosol | 2.7.1.23 | 0000000.0.peg.1700 | -
NAD synthase (nh3) | ATP + Deamino-NAD+ + Ammonium => AMP + H+ + NAD+ + Diphosphate | cytosol | 6.3.1.5 | 0000000.0.peg.207 | -
nicotinamide-nucleotide adenylyltransferase | ATP + H+ + NMN => NAD+ + Diphosphate | cytosol | 2.7.7.1 | 411490.6.peg.1232 | -
nicotinamidase | H2O + Nicotinamide => Nicotinate + Ammonium | cytosol | 3.5.1.19 | 0000000.0.peg.86 | -
Octaprenyl-hydroxybenzoate decarboxylase | 3-Octaprenyl-4-hydroxybenzoate + H+ => 2-Octaprenylphenol + CO2 | cytosol | 4.1.1.- | 0000000.0.peg.2433 and 0000000.0.peg.2434 and 0000000.0.peg.2435 | -
phosphopantothenoylcysteine decarboxylase | N-((R)-4-Phosphopantothenoyl)-L-cysteine + H+ => CO2 + Pantetheine 4'-phosphate | cytosol | 4.1.1.36 | 0000000.0.peg.2888 | -
guanosine-3,5-bis(diphosphate) 3-diphosphatase | H2O + Guanosine 3,5-bis(diphosphate) => GDP + Diphosphate | cytosol | 3.1.7.2 | 0000000.0.peg.3216 | -
pyridoxamine kinase | ATP + Pyridoxamine => ADP + H+ + Pyridoxamine 5'-phosphate | cytosol | 4.2.3.12 | 0000000.0.peg.3076 | -
pyridoxal kinase | ATP + Pyridoxal => ADP + H+ + Pyridoxal 5'-phosphate | cytosol | 1.4.3.6 | 0000000.0.peg.3076 | -
pyridoxine kinase | ATP + Pyridoxine => ADP + H+ + Pyridoxine 5'-phosphate | cytosol | 3.4.2.1 | 0000000.0.peg.3076 | -